One subsystem of S1_minglc_871_04-11-2021 (andreas-wagner-uzh/community-assembly-2022), a genome-scale metabolic model of an organism or community that the file does not name: 8 reactions.
The model file names no subsystems; reactions are grouped by the subsystem or pathway that their identifiers have in BiGG, VMH, KEGG or MetaCyc, so a group may be only a fragment of its pathway.

reaction | equation | compartment | EC | gene rule | PMID
2-Acetolactate pyruvate-lyase (carboxylating) | 2 Pyruvate => CO2 + ALCTT | cytosol | - | - | -
2,3-Dihydroxy-3-methylbutanoate:NADP+ oxidoreductase (isomerizing) | NADPH + H+ + ALCTT => NADP + 2,3-Dihydroxy-isovalerate | cytosol | - | - | -
2,3-Dihydroxy-3-methylbutanoate hydro-lyase | 2,3-Dihydroxy-isovalerate => H2O + 3mob | cytosol | - | - | -
(R)-3,3-Dimethylmalate:NAD+ oxidoreductase (decarboxylating) | NAD + (R)-3,3-Dimethylmalate <=> NADH + CO2 + H+ + 3mob | cytosol | - | - | -
(R)-4'-Phosphopantothenate:L-cysteine ligase | ATP + L-Cysteine + 4-phosphopantothenate => PPi + AMP + (R)-4'-Phosphopantothenoyl-L-cysteine | cytosol | - | - | -
Pantothenate amidohydrolase | H2O + pnto-R => ala-B + pant-R | cytosol | - | - | -
rxn01789 | NAD + pant-R <=> NADH + H+ + (R)-4-Dehydropantoate | cytosol | - | - | -
(R)-4-dehydropantoate:NAD+ 4-oxidoreductase | H2O + NAD + (R)-4-Dehydropantoate <=> NADH + H+ + (R)-3,3-Dimethylmalate | cytosol | - | - | -

Subsystem: Pantothenate and CoA biosynthesis